Model Exported from COBRA Toolbox (emilpaulitz/PCM): Reactions with no subsystem
Organism: an organism or community that the file does not name
70 reactions and 50 genes.

reaction | equation | compartment | EC | gene rule | PMID
glutathione:NAD+ oxidoreductase | Nicotinamide adenine dinucleotide + 2 Glutathione <-> Nicotinamide adenine dinucleotide - reduced + H+, proton + Glutathione disulfide | chloroplast | 1.8.1.7 | ATBur_0_3G49880 | -
GTP:pyruvate 2-O-phosphotransferase | Guanosine diphosphate + Phosphoenolpyruvate + H+, proton -> Pyruvate + Guanosine triphosphate | chloroplast | 2.7.1.40 | (ATBur_0_1G38820 and ATBur_0_3G32200) or (ATBur_0_3G32200 and ATBur_0_5G51800) | -
pyruvate:[dihydrolipoyllysine-residue acetyltransferase]-lipoyllysine 2-oxidoreductase (decarboxylating, acceptor-acetylating) | Pyruvate + H+, proton + (R)-N6-lipoyl-L-lysyl-[protein] -> CO2, carbon dioxide + (R)-N6-(S8-acetyldihydrolipoyl)-L-lysine residue | chloroplast | 1.2.4.1 | ATBur_0_1G10090 or ATBur_0_1G36740 or ATBur_0_2G33460 | -
formate:NADP+ oxidoreductase | Nicotinamide adenine dinucleotide phosphate + Formate <-> Nicotinamide adenine dinucleotide phosphate - reduced + CO2, carbon dioxide | chloroplast | 1.17.1.10 | - | -
2-Acetolactate pyruvate-lyase (carboxylating) | ThPP, Thiamine pyrophosphate + 2-Acetolactate <-> Pyruvate + 2-(alpha-Hydroxyethyl)thiamine diphosphate | chloroplast | 2.2.1.6 | ATBur_0_3G43990 | -
D-alanine:2-oxoglutarate aminotransferase | alpha-Ketoglutarate, 2-Oxoglutarate + H+, proton + D-Alanine <-> Pyruvate + D-Glutamate | chloroplast | 2.6.1.21 | At5g57850 | -
glutamate racemase | Glutamate + H+, proton <-> D-Glutamate | chloroplast | 5.1.1.3 | - | -
(S)-2-Aceto-2-hydroxybutanoate pyruvate-lyase (carboxylating) | H+, proton + 2-Oxobutanoate + 2-(alpha-Hydroxyethyl)thiamine diphosphate <-> ThPP, Thiamine pyrophosphate + (S)-2-Aceto-2-hydroxybutanoate | chloroplast | 2.2.1.6 | ATBur_0_3G43990 | -
CTP:pyruvate 2-O-phosphotransferase | Phosphoenolpyruvate + H+, proton + CDP -> Pyruvate + Cytidine triphosphate | chloroplast | 2.7.1.40 | (ATBur_0_1G38820 and ATBur_0_3G32200) or (ATBur_0_3G32200 and ATBur_0_5G51800) | -
CTP:D-fructose-6-phosphate 1-phosphotransferase | Cytidine triphosphate + H+, proton + D-Fructose 6-phosphate -> CDP + Fructose 1,6-bisphosphate | chloroplast | 2.7.1.11 | ATBur_0_2G22030 or ATBur_0_5G60320 | -
UTP:pyruvate 2-O-phosphotransferase | Uridine diphosphate + Phosphoenolpyruvate + H+, proton -> Pyruvate + Uridine triphosphate | chloroplast | 2.7.1.40 | (ATBur_0_1G38820 and ATBur_0_3G32200) or (ATBur_0_3G32200 and ATBur_0_5G51800) | -
UTP:D-fructose-6-phosphate 1-phosphotransferase | Uridine triphosphate + H+, proton + D-Fructose 6-phosphate -> Uridine diphosphate + Fructose 1,6-bisphosphate | chloroplast | 2.7.1.11 | ATBur_0_2G22030 or ATBur_0_5G60320 | -
ITP:pyruvate 2-O-phosphotransferase | Phosphoenolpyruvate + 2 H+, proton + IDP -> Pyruvate + ITP | chloroplast | 2.7.1.40 | (ATBur_0_1G38820 and ATBur_0_3G32200) or (ATBur_0_3G32200 and ATBur_0_5G51800) | -
ITP:D-fructose-6-phosphate 1-phosphotransferase | ITP + D-Fructose 6-phosphate -> IDP + Fructose 1,6-bisphosphate | chloroplast | 2.7.1.11 | ATBur_0_2G22030 or ATBur_0_5G60320 | -
dATP:pyruvate 2-O-phosphotransferase | Phosphoenolpyruvate + H+, proton + dADP -> Pyruvate + dATP | chloroplast | 2.7.1.40 | (ATBur_0_1G38820 and ATBur_0_3G32200) or (ATBur_0_3G32200 and ATBur_0_5G51800) | -
5,10-Methenyltetrahydrofolate 5-hydrolase (decyclizing) | H2O, water + 5,10-Methenyltetrahydrofolate <-> H+, proton + 10-Formyltetrahydrofolate | chloroplast | 3.5.4.9 | ATBur_0_4G10710 | -
beta-D-Glucose 6-phosphate ketol-isomerase | 2 H+, proton + beta-D-glucose 6-phosphate <-> D-Fructose 6-phosphate | chloroplast | 5.3.1.9 | ATBur_0_4G31710 | -
L-glutamate:ferredoxin oxidoreductase (deaminating) | Ammonia + alpha-Ketoglutarate, 2-Oxoglutarate + 2 H+, proton + 2 Reduced ferredoxin -> H2O, water + Glutamate + 2 Oxidized ferredoxin | chloroplast | 1.4.7.1 | ATBur_0_2G39900 or ATBur_0_5G13080 or ATBur_0_5G52300 | -
adenosine-3',5'-bisphosphate 3'-phosphohydrolase | H2O, water + Adenosine 3',5'-bisphosphate -> Orthophosphate + Adenosine 5-monophosphate | chloroplast | 3.1.3.7, 3.1.3.97 | - | -
AMP,sulfite:thioredoxin-disulfide oxidoreductase (adenosine-5'-phosphosulfate-forming) | Adenosine 5-monophosphate + 2 H+, proton + Sulfite + Thioredoxin disulfide -> Adenosine 5-phosphosulfate + Thioredoxin | chloroplast | 1.8.4.10 | - | -
O3-acetyl-L-serine:thiosulfate 2-amino-2-carboxyethyltransferase (reducing, L-cysteine-forming); | O-Acetyl-L-serine + Thiosulfate + Thioredoxin <-> Acetate + 2 H+, proton + Sulfite + Cysteine + Thioredoxin disulfide | chloroplast | 2.5.1.47 | At2g43750 | -
tRNA (N6-dimethylallyladenosine):sulfur-donor,S-adenosyl-L-methionine C2-methylthiotransferase | Nicotinamide adenine dinucleotide phosphate - reduced + 2 S-Adenosylmethionine + tRNA containing 6-isopentenyladenosine + Sulfur donor <-> Nicotinamide adenine dinucleotide phosphate + Adenosylhomocysteine + L-Methionine + H+, proton + 5'-Deoxyadenosine + 2-Methylthio-N6-dimethylallyladenine in tRNA | chloroplast | 2.8.4.3 | ATBur_0_4G43560 | -
R10646 | Nicotinamide adenine dinucleotide phosphate - reduced + S-Adenosylmethionine + tRNA containing 6-isopentenyladenosine + Sulfur donor <-> Nicotinamide adenine dinucleotide phosphate + L-Methionine + 5'-Deoxyadenosine + 2-Thio-N6-dimethylallyladenine in tRNA | chloroplast | 2.8.4.3 | ATBur_0_4G43560 | -
R10647 | S-Adenosylmethionine + 2-Thio-N6-dimethylallyladenine in tRNA <-> Adenosylhomocysteine + H+, proton + 2-Methylthio-N6-dimethylallyladenine in tRNA | chloroplast | 2.8.4.3 | ATBur_0_4G43560 | -
ATP:HCO3- phosphotransferase | Adenosine 5-triphosphate + 2 H+, proton + Bicarbonate -> Adenosine 5-diphosphate + Carboxyphosphate | chloroplast | 6.3.5.5 | ATBur_0_1G36520 or ATBur_0_3G36790 | -
ADP-glucose:D-fructose 2-alpha-D-glucosyltransferase | Adenosine 5-diphosphate + H+, proton + Sucrose <-> ADP-Glucose + D-Fructose | chloroplast | 2.4.1.13 | At5g49190 | -
ADP:D-ribose-5-phosphate adenylyltransferase | Adenosine 5-diphosphate + 3 H+, proton + D-Ribose 5-phosphate -> Orthophosphate + ADP-ribose | chloroplast | 2.7.7.35 | - | -
R10949 | Ammonia + Carboxyphosphate -> Orthophosphate + 3 H+, proton + Carbamate | chloroplast | 6.3.5.5 | ATBur_0_1G36520 or ATBur_0_3G36790 | -
adomet-dependent methyltransferase | S-Adenosylmethionine + Tetrahydropteroyltri-L-glutamate <-> Adenosylhomocysteine + H+, proton + 5-Methyltetrahydropteroyltri-L-glutamate | chloroplast | 2.1.1.- | - | -
dGTP:pyruvate 2-O-phosphotransferase | Phosphoenolpyruvate + 2 H+, proton + dGDP -> Pyruvate + dGTP | chloroplast | 2.7.1.40 | (At1g32440 and At3g22960) or (At3g22960 and At5g52920) | -
ATP:adenylylsulfate 3'-phosphotransferase | Adenosine 5-triphosphate + H+, proton + Adenylyl selenate -> Adenosine 5-diphosphate + 3'-Phosphoadenylyl selenate | chloroplast | 2.7.1.25 | At2g14750 or At4g39940 or At5g67520 | -
rxn11637 | Nicotinamide adenine dinucleotide phosphate - reduced + 3'-Phosphoadenylyl selenate -> Nicotinamide adenine dinucleotide phosphate + 5 H+, proton + Selenite + Adenosine 3',5'-bisphosphate | chloroplast | - | - | -
NADPH:oxidized-thioredoxin oxidoreductase | Nicotinamide adenine dinucleotide phosphate - reduced + H+, proton + Thioredoxin disulfide -> Nicotinamide adenine dinucleotide phosphate + Thioredoxin | chloroplast | 1.8.1.9 | At2g41680 | -
R12690 | [Protein]-S-sulfanyl-L-cysteine + Thioredoxin -> H+, proton + Hydrosulfide + [Protein]-L-cysteine + Thioredoxin disulfide | chloroplast | 2.8.1.2 | - | -
R11227 | O2, oxygen + 2 H+, proton + 2 Reduced ferredoxin + Pheophorbide a -> H2O, water + 2 Oxidized ferredoxin + Epoxypheophorbide a | chloroplast | 1.14.15.17 | At3g44880 | -
L-histidinol:NAD+ oxidoreductase | H2O, water + 2 Nicotinamide adenine dinucleotide + L-histidinol -> 2 Nicotinamide adenine dinucleotide - reduced + 2 H+, proton + L-Histidine | chloroplast | 1.1.1.23 | At5g63890 | -
ferredoxin:thioredoxin disulfide oxidoreductase | 2 H+, proton + 2 Reduced ferredoxin + Thioredoxin disulfide -> 2 Oxidized ferredoxin + Thioredoxin | chloroplast | 1.8.7.2 | At2g04700 | -
magnesium-protoporphyrin-IX 13-monomethyl ester,NADPH:oxygen oxidoreductase (hydroxylating) | 3 Nicotinamide adenine dinucleotide phosphate - reduced + 3 O2, oxygen + 2 H+, proton + Magnesium protoporphyrin monomethyl ester -> 5 H2O, water + 3 Nicotinamide adenine dinucleotide phosphate + Divinylprotochlorophyllide | chloroplast | 1.14.13.81 | At3g56940 | -
rxn03005 | H2O, water + 5,10-Methenyltetrahydrofolate + 5-phosphoribosylglycineamide -> 2 H+, proton + 5,6,7,8-Tetrahydrofolate + 5-phosphoribosyl-formylglycinamide | chloroplast | 2.1.2.2 | At1g31220 | -
NADH:quinone oxidoreductase | Nicotinamide adenine dinucleotide - reduced + H+, proton + Quinone -> Nicotinamide adenine dinucleotide + Hydroquinone | chloroplast | 1.6.5.2, 1.6.5.9 | - | -
Alternative NAD(P)H-ubiquinone oxidoreductase | O2, oxygen + 2 Hydroquinone -> 2 H2O, water + 2 Quinone | chloroplast | - | At4g22260 | -
sucrose alpha-glucohydrolase | H2O, water + Sucrose -> alpha-D-Glucose + D-Fructose | chloroplast | 3.2.1.20, 3.2.1.26, 3.2.1.48 | At5g22510 | -
cyanoglycoside glucohydrolase | H2O, water + Cyanoglycoside -> Glucose + Cyanohydrin | chloroplast | 3.2.1.21 | - | -
UDPglucose:(S)-4-hydroxymandelonitrile beta-D-glucosyltransferase | UDP-Glucose + Cyanohydrin -> Uridine diphosphate + H+, proton + Cyanoglycoside | chloroplast | 2.4.1.178, 2.4.1.63, 2.4.1.85 | - | -
NADPH:quinone oxidoreductase | Nicotinamide adenine dinucleotide phosphate - reduced + H+, proton + Quinone -> Nicotinamide adenine dinucleotide phosphate + Hydroquinone | chloroplast | 1.6.5.10, 1.6.5.2 | - | -
dimethylallyl-diphosphate:isopentenyl-diphosphate dimethylallylcistransferase | 3 H+, proton + [PR0101] Isopentenyl_diphosphate + Dimethylallyl_diphosphate -> Diphosphate, Pyrophosphate + Neryl diphosphate | chloroplast | 2.5.1.142, 2.5.1.28, 2.5.1.92 | - | -
rxn12008 | Diphosphate, Pyrophosphate + all-trans-Octaprenyl diphosphate -> [PR0101] Isopentenyl_diphosphate + all-trans-Heptaprenyl diphosphate | chloroplast | 2.5.1.- | At1g22940 or At1g78510 or At2g18620 or At3g14510 or At3g14530 or At3g14550 or At3g29430 or At3g32040 or At4g36810 | -
(E)-octaprenyl-diphosphate:isopentenyl-diphosphate octaprenyltranstransferase | [PR0101] Isopentenyl_diphosphate + all-trans-Octaprenyl diphosphate -> Diphosphate, Pyrophosphate + all-trans-Nonaprenyl diphosphate | chloroplast | 2.5.1.- | At1g22940 or At1g78510 or At2g18620 or At3g14510 or At3g14530 or At3g14550 or At3g29430 or At3g32040 or At4g36810 | -
R12638 | [PR0101] Isopentenyl_diphosphate + Neryl diphosphate <-> Diphosphate, Pyrophosphate + 2-cis,6-cis-Farnesyl diphosphate | chloroplast | 2.5.1.142, 2.5.1.92 | - | -
R12639 | [PR0101] Isopentenyl_diphosphate + 2-cis,6-cis-Farnesyl diphosphate <-> Diphosphate, Pyrophosphate + Nerylneryl diphosphate | chloroplast | 2.5.1.142 | - | -
PPTT | [PR0101] Isopentenyl_diphosphate + all-trans-Pentaprenyl diphosphate -> Diphosphate, Pyrophosphate + all-trans-Hexaprenyl diphosphate | chloroplast | 2.5.1.- | At1g22940 or At1g78510 or At2g18620 or At3g14510 or At3g14530 or At3g14550 or At3g29430 or At3g32040 or At4g36810 | -
trans-hexaprenyltranstransferase | [PR0101] Isopentenyl_diphosphate + all-trans-Hexaprenyl diphosphate -> Diphosphate, Pyrophosphate + all-trans-Heptaprenyl diphosphate | chloroplast | 2.5.1.- | At1g22940 or At1g78510 or At2g18620 or At3g14510 or At3g14530 or At3g14550 or At3g29430 or At3g32040 or At4g36810 | -
(E)-heptaprenyl-diphosphate:isopentenyl-diphosphate heptaprenyltranstransferase | [PR0101] Isopentenyl_diphosphate + all-trans-Heptaprenyl diphosphate -> Diphosphate, Pyrophosphate + all-trans-Octaprenyl diphosphate | chloroplast | - | At1g22940 or At1g78510 or At2g18620 or At3g14510 or At3g14530 or At3g14550 or At3g29430 or At3g32040 or At4g36810 | -
L-glutamine:phenylpyruvate aminotransferase | Glutamine + H+, proton + Phenylpyruvate <-> Phenylalanine + 2-Oxoglutaramate | chloroplast | 2.6.1.64 | - | -
FADH2:NAD+ oxidoreductase | Nicotinamide adenine dinucleotide + FADH2 <-> Nicotinamide adenine dinucleotide - reduced + H+, proton + FAD; Flavin adenine dinucleotide | chloroplast | 1.5.1.36, 1.5.1.37, 1.5.1.45 | - | -
spontaneous NADH damaging; MNXR117736 | H2O, water + Nicotinamide adenine dinucleotide - reduced + 2 H+, proton -> (6S)-6beta-Hydroxy-1,4,5,6-tetrahydronicotinamide-adenine dinucleotide | chloroplast | - | - | -
guanosine 3'-diphosphate 5'-triphosphate 5'-phosphohydrolase | H2O, water + Guanosine 3'-diphosphate 5'-triphosphate <-> Orthophosphate + H+, proton + Guanosine 3',5'-bis(diphosphate) | chloroplast | 3.6.1.11, 3.6.1.40 | - | -
D-alanine:oxygen oxidoreductase (deaminating) | H2O, water + O2, oxygen + D-Alanine -> Ammonia + Pyruvate + Hydrogen peroxide | chloroplast | 1.4.3.19, 1.4.3.3 | - | -
spontaneous NADPH damaging; MNXR159750 | H2O, water + Nicotinamide adenine dinucleotide phosphate - reduced -> (6S)-6beta-Hydroxy-1,4,5,6-tetrahydronicotinamide-adenine dinucleotide phosphate | chloroplast | - | - | -
L-cysteine:sulfur-acceptor sulfurtransferase | Cysteine + [Protein]-L-cysteine <-> L-Alanine + [Protein]-S-sulfanyl-L-cysteine | chloroplast | 2.8.1.7 | ATBur_0_1G17300 | -
[enzyme]-S-sulfanylcysteine:sulfur-acceptor sulfurtransferase | [Protein]-L-cysteine + [Enzyme]-S-sulfanylcysteine <-> [Enzyme]-cysteine + [Protein]-S-sulfanyl-L-cysteine | chloroplast | 2.8.1.7 | ATBur_0_1G17300 | -
R12689 | Mercaptopyruvate + [Protein]-L-cysteine -> Pyruvate + H+, proton + [Protein]-S-sulfanyl-L-cysteine | chloroplast | 2.8.1.2 | - | -
5,10-methylenetetrahydrofolate:NADP+ oxidoreductase | Nicotinamide adenine dinucleotide phosphate + 5,10-Methylenetetrahydrofolate <-> Nicotinamide adenine dinucleotide phosphate - reduced + 5,10-Methenyltetrahydrofolate | chloroplast | 1.5.1.5 | ATBur_0_4G10710 | -
ATP:Sedoheptulose 7-phosphate 1-phosphotransferase | Adenosine 5-triphosphate + Sedoheptulose 7-phosphate -> Adenosine 5-diphosphate + H+, proton + Sedoheptulose 1,7-bisphosphate | chloroplast | 2.7.1.11 | ATBur_0_2G22030 or ATBur_0_5G60320 | -
geranylgeranyl-diphosphate:geranylgeranyl-diphosphate geranylgeranyltransferase | 2 Geranylgeranyl_diphosphate -> 2 Diphosphate, Pyrophosphate + all-trans-Phytoene | chloroplast | 2.5.1.32 | At5g17230 | -
violaxanthin:ascorbate oxidoreductase | 2 Ascorbate + Violaxanthin -> 2 H2O, water + 2 Dehydroascorbate + Zeaxanthin | chloroplast | 1.23.5.1 | At1g08550 | -
Fe2+:NAD+ oxidoreductase; | Nicotinamide adenine dinucleotide - reduced + 2 Fe3+ -> Nicotinamide adenine dinucleotide + H+, proton + 2 Fe2+ | chloroplast | 1.16.1.7 | At5g49740 | -
R07510 | 15-cis-Phytoene + 2 Plastoquinone-9 -> 9,9'-dicis-zeta-Carotene + 2 Plastoquinol-9 | chloroplast | 1.14.99.- | At3g63520 or At4g19170 | -
valine:(S)-3-methyl-2-oxopentanoate aminotransferase | L-Valine + (S)-3-Methyl-2-oxopentanoic acid -> H+, proton + 3-Methyl-2-oxobutanoate + L-Isoleucine | chloroplast | 2.6.1.32 | - | -
2-acetolactate methylmutase | 2-Acetolactate -> 3-Hydroxy-3-methyl-2-oxobutanoic acid | chloroplast | 5.4.99.3 | - | -

Genes: ATBur_0_3G49880, ATBur_0_1G38820, ATBur_0_3G32200, ATBur_0_5G51800, ATBur_0_2G22030, ATBur_0_5G60320, ATBur_0_4G10710, ATBur_0_1G10090, ATBur_0_1G36740, ATBur_0_2G33460, ATBur_0_3G43990, ATBur_0_4G31710, ATBur_0_2G39900, ATBur_0_5G13080, ATBur_0_5G52300, ATBur_0_4G43560, ATBur_0_1G36520, ATBur_0_3G36790, ATBur_0_1G17300, At5g63890, At1g32440, At3g22960, At5g52920, At1g31220, At2g14750, At4g39940, At5g67520, At1g22940, At1g78510, At2g18620, At3g14510, At3g14530, At3g14550, At3g29430, At3g32040, At4g36810, At5g17230, At5g22510, At1g08550, At5g57850, At2g41680, At3g44880, At2g04700, At3g56940, At5g49740, At2g43750, At3g63520, At4g19170, At5g49190, At4g22260